A KEGG organism pathway
Organism: Aliarcobacter butzleri ED-1 (Prokaryotes > Bacteria > Campylobacterota > Aliarcobacter)
Projected from a reference pathway through KEGG orthologs, so not all of it need apply to this organism.

Interactions and regulation (reference wiring, genes placed by orthology)
- Key: -> activation, -| inhibition, => induced expression, =| repressed expression, --- binding, -+- dissociation, ..> indirect effect, -/- lost interaction, ... state change.
- ABED_0103 [luxS] is linked to R-THMF (relation type not given)

Genes
- ABED_0103: S-ribosylhomocysteinase [K07173; EC 4.4.1.21]
- ABED_0608: anthranilate synthase [K01657; EC 4.1.3.27]
- ABED_1808: anthranilate synthase component II [K01658; EC 4.1.3.27]
- ABED_1646: putative glycosyltransferase [K12990; EC 2.4.1.-]
- ABED_0208: 3-deoxy-D-arabinoheptulosonate 7-phosphate synthase [K01626; EC 2.5.1.54]
- ABED_1203: two-component response regulator [K07667]
- ABED_1155: GTP cyclohydrolase II [K01497; EC 3.5.4.25]
- ABED_1853: riboflavin biosynthesis protein RibD [K11752; EC 3.5.4.26, 1.1.1.193]
- ABED_1957: RND efflux system outer membrane lipoprotein [K18139]
- ABED_2032: outer membrane efflux lipoprotein [K18139]
- ABED_0096: ABC transporter substrate binding component [K02035]
- ABED_0201: oligopeptide ABC transporter permease component [K02033]
- ABED_0846: ABC transporter permease component [K02034]
- ABED_1717: ABC transporter ATP-binding component [K02031]
- ABED_0523: oligopeptide ABC transporter ATP-binding component [K02032]
- ABED_1506: putative inner membrane protein translocase component [K03217]
- ABED_1711: preprotein translocase subunit SecE [K03073]
- ABED_2082: protein-export membrane protein SecG [K03075]
- ABED_0718: preprotein translocase subunit SecY [K03076]
- ABED_0369: preprotein translocase subunit [K03210]
- ABED_1223: preprotein translocase subunit SecA [K03070; EC 7.4.2.8]
- ABED_0841: signal recognition particle-docking GTPase FtsY [K03110]
- ABED_1783: signal recognition particle protein [K03106; EC 3.6.5.4]
- ABED_1974: conserved hypothetical protein

This pathway is Quorum sensing - Aliarcobacter butzleri ED-1.
KEGG pathway abt02024
Class: Cellular Processes > Cellular community - prokaryotes
